One subsystem of SR_RA (itsamit/BovineGut), a genome-scale metabolic model of an organism or community that the file does not name: 39 reactions and 32 genes.
The model file names no subsystems; reactions are grouped by the subsystem or pathway that their identifiers have in BiGG, VMH, KEGG or MetaCyc, so a group may be only a fragment of its pathway.

1. ATP:L-glutamate 5-phosphotransferase, EC 2.7.2.11
   L-Glutamate + ATP <=> L-Glutamyl 5-phosphate + ADP  (c0sr)
   Genes: fig|6666666.1104745.peg.1213

2. L glutamate 5 semialdehyde NADP plus 5 oxidoreductase phosphorylating, EC 1.2.1.41
   NADPH + H+ + L-Glutamyl 5-phosphate => NADP + Phosphate + L-Glutamate5-semialdehyde  (c0sr)
   Genes: fig|6666666.1104745.peg.1214

3. L-glutamate 5-semialdehyde dehydratase (spontaneous)
   L-Glutamate5-semialdehyde => 1-Pyrroline-5-carboxylate + H2O + H+  (c0sr)
   Genes: unknown gene

4. L-Proline:NADP+ 5-oxidoreductase, EC 1.5.1.2
   NADP + L-Proline <=> NADPH + 2 H+ + 1-Pyrroline-5-carboxylate  (c0sr)
   Genes: fig|6666666.1104745.peg.2742

5. L-Proline:NAD+ 5-oxidoreductase, EC 1.5.1.2
   NAD + L-Proline <=> NADH + 2 H+ + 1-Pyrroline-5-carboxylate  (c0sr)
   Genes: fig|6666666.1104745.peg.2742

6. L-Ornithine:2-oxo-acid aminotransferase, EC 2.6.1.13
   L-Glutamate + L-Glutamate5-semialdehyde => 2-Oxoglutarate + Ornithine  (c0sr)
   Genes: unknown gene

7. N2-Acetyl-L-ornithine:L-glutamate N-acetyltransferase, EC 2.3.1.35
   N-Acetylornithine + L-Glutamate <=> Ornithine + N-Acetyl-L-glutamate  (c0sr)
   Genes: fig|6666666.1104745.peg.2875

8. L ornithine carboxy lyase putrescine forming, EC 4.1.1.17
   Ornithine + H+ => Putrescine + CO2  (c0sr)
   Genes: fig|6666666.1104745.peg.2110

9. Carbamoyl-phosphate:L-ornithine carbamoyltransferase, EC 2.1.3.3
   Ornithine + Carbamoylphosphate => Phosphate + H+ + Citrulline  (c0sr)
   Genes: fig|6666666.1104745.peg.2878

10. Acetyl-CoA:L-glutamate N-acetyltransferase, EC 2.3.1.1
   Acetyl-CoA + L-Glutamate => N-Acetyl-L-glutamate + CoA + H+  (c0sr)
   Genes: fig|6666666.1104745.peg.2875

11. Creatinine iminohydrolase, EC 3.5.4.1, 3.5.4.21
   Creatinine + H2O + H+ <=> N-Methylhydantoin + NH3  (c0sr)
   Genes: fig|6666666.1104745.peg.378

12. 1-Pyrroline-4-hydroxy-2-carboxylate aminohydrolase (decyclizing), EC 3.5.4.22
   2,5-Dioxopentanoate + NH3 => 1-Pyrroline-4-hydroxy-2-carboxylate + H2O + H+  (c0sr)
   Genes: fig|6666666.1104745.peg.380

13. gamma-glutamyl-gamma aminobutyric acid dehydrogenase, EC 1.2.1.-
   gamma-glutamyl-gamma-butyraldehyde + H2O + NADP => gamma-Glutamyl-GABA + NADPH + 2 H+  (c0sr)
   Genes: fig|6666666.1104745.peg.569

14. 4-Guanidinobutanamide amidohydrolase, EC 3.5.1.4
   4-Guanidinobutanamide + H2O => 4-Guanidinobutanoate + NH3  (c0sr)
   Genes: fig|6666666.1104745.peg.2684

15. L arginine carboxy lyase agmatine forming, EC 4.1.1.19
   L-Arginine + H+ => Agmatine + CO2  (c0sr)
   Genes: fig|6666666.1104745.peg.1553 or fig|6666666.1104745.peg.694

16. Agmatine iminohydrolase, EC 3.5.3.12
   H2O + Agmatine => N-Carbamoylputrescine + NH3  (c0sr)
   Genes: fig|6666666.1104745.peg.690

17. carbamoyl-phosphate:N2-acetyl-L-ornithine carbamoyltransferase, EC 2.1.3.9
   Carbamoylphosphate + N-Acetylornithine => N-Acetyl-L-citrulline + Phosphate + H+  (c0sr)
   Genes: fig|6666666.1104745.peg.1234

18. 4-aminobutanal:NAD+ 1-oxidoreductase, EC 1.2.1.-, 1.2.1.19, 1.2.1.3
   4-Aminobutanal + H2O + NAD => NADH + 2 H+ + GABA  (c0sr)
   Genes: fig|6666666.1104745.peg.569

19. rxn05126, EC 1.2.1.-
   H2O + NAD + gamma-glutamyl-gamma-butyraldehyde => NADH + 2 H+ + gamma-Glutamyl-GABA  (c0sr)
   Genes: fig|6666666.1104745.peg.569

20. N acetyl L glutamate 5 semialdehyde NADP plus 5 oxidoreductase phosphrylating, EC 1.2.1.38
   n-acetylglutamyl-phosphate + NADPH + H+ => 2-Acetamido-5-oxopentanoate + NADP + Phosphate  (c0sr)
   Genes: fig|6666666.1104745.peg.2874

21. ATP:L-glutamate 5-phosphotransferase, EC 2.7.2.11
   ATP + L-Glutamate <=> L-Glutamyl 5-phosphate + ADP  (c0ra)
   Genes: fig|6666666.1104744.peg.3198

22. L glutamate 5 semialdehyde NADP plus 5 oxidoreductase phosphorylating, EC 1.2.1.41
   NADPH + H+ + L-Glutamyl 5-phosphate => NADP + Phosphate + L-Glutamate5-semialdehyde  (c0ra)
   Genes: fig|6666666.1104744.peg.3194

23. L-glutamate 5-semialdehyde dehydratase (spontaneous)
   L-Glutamate5-semialdehyde => 1-Pyrroline-5-carboxylate + H2O + H+  (c0ra)
   Genes: unknown gene

24. L-Proline:NADP+ 5-oxidoreductase, EC 1.5.1.2
   NADP + L-Proline <=> NADPH + 2 H+ + 1-Pyrroline-5-carboxylate  (c0ra)
   Genes: fig|6666666.1104744.peg.2684

25. L-Proline:NAD+ 5-oxidoreductase, EC 1.5.1.2
   NAD + L-Proline <=> NADH + 2 H+ + 1-Pyrroline-5-carboxylate  (c0ra)
   Genes: fig|6666666.1104744.peg.2684

26. L-Ornithine:2-oxo-acid aminotransferase, EC 2.6.1.13
   L-Glutamate5-semialdehyde + L-Glutamate => 2-Oxoglutarate + Ornithine  (c0ra)
   Genes: unknown gene

27. N2-Acetyl-L-ornithine:L-glutamate N-acetyltransferase, EC 2.3.1.35
   N-Acetylornithine + L-Glutamate <=> Ornithine + N-Acetyl-L-glutamate  (c0ra)
   Genes: fig|6666666.1104744.peg.2242

28. L ornithine carboxy lyase putrescine forming, EC 4.1.1.17
   Ornithine + H+ => Putrescine + CO2  (c0ra)
   Genes: fig|6666666.1104744.peg.1133 or fig|6666666.1104744.peg.4278

29. L Arginine 4 aminobutanoate amidinotransferase, EC 2.1.4.1
   GABA + L-Arginine <=> 4-Guanidinobutanoate + Ornithine  (c0ra)
   Genes: fig|6666666.1104744.peg.1749

30. Carbamoyl-phosphate:L-ornithine carbamoyltransferase, EC 2.1.3.3
   Ornithine + Carbamoylphosphate => Phosphate + H+ + Citrulline  (c0ra)
   Genes: fig|6666666.1104744.peg.2251

31. Acetyl-CoA:L-glutamate N-acetyltransferase, EC 2.3.1.1
   Acetyl-CoA + L-Glutamate => N-Acetyl-L-glutamate + CoA + H+  (c0ra)
   Genes: fig|6666666.1104744.peg.237 or fig|6666666.1104744.peg.2242

32. Creatinine iminohydrolase, EC 3.5.4.1, 3.5.4.21
   Creatinine + H2O + H+ <=> N-Methylhydantoin + NH3  (c0ra)
   Genes: fig|6666666.1104744.peg.1767 or fig|6666666.1104744.peg.1782

33. 1-Pyrroline-4-hydroxy-2-carboxylate aminohydrolase (decyclizing), EC 3.5.4.22
   2,5-Dioxopentanoate + NH3 => 1-Pyrroline-4-hydroxy-2-carboxylate + H2O + H+  (c0ra)
   Genes: fig|6666666.1104744.peg.1765

34. gamma-glutamyl-gamma aminobutyric acid dehydrogenase, EC 1.2.1.-
   gamma-glutamyl-gamma-butyraldehyde + H2O + NADP => gamma-Glutamyl-GABA + NADPH + 2 H+  (c0ra)
   Genes: fig|6666666.1104744.peg.2404

35. L arginine carboxy lyase agmatine forming, EC 4.1.1.19
   L-Arginine + H+ => Agmatine + CO2  (c0ra)
   Genes: fig|6666666.1104744.peg.2994 or fig|6666666.1104744.peg.1341

36. Agmatine amidinohydrolase, EC 3.5.3.11
   H2O + Agmatine => Urea + Putrescine  (c0ra)
   Genes: fig|6666666.1104744.peg.1349

37. 4-aminobutanal:NAD+ 1-oxidoreductase, EC 1.2.1.-, 1.2.1.19, 1.2.1.3
   4-Aminobutanal + H2O + NAD => NADH + 2 H+ + GABA  (c0ra)
   Genes: fig|6666666.1104744.peg.2404

38. rxn05126, EC 1.2.1.-
   H2O + NAD + gamma-glutamyl-gamma-butyraldehyde => NADH + 2 H+ + gamma-Glutamyl-GABA  (c0ra)
   Genes: fig|6666666.1104744.peg.2404

39. N acetyl L glutamate 5 semialdehyde NADP plus 5 oxidoreductase phosphrylating, EC 1.2.1.38
   n-acetylglutamyl-phosphate + NADPH + H+ => 2-Acetamido-5-oxopentanoate + NADP + Phosphate  (c0ra)
   Genes: fig|6666666.1104744.peg.2240

Subsystem: Arginine and proline metabolism